filtered-Reactions.tbl (DriesClose/Validation-PaRMMoSaHN): S-methyl-5-thio-alpha-D-ribose 1-phosphate degradation III
Organism: an organism or community that the file does not name
3 reactions and 4 genes.

1. O-acetyl-L-homoserine:methanethiol 3-amino-3-carboxypropyltransferase, EC 2.5.1.49
   MTTL + O-Acetyl-L-homoserine => H+ + L-Methionine + Acetate  (cytosol)
   Genes: MAHDIM_00730 or MAHDIM_04655

2. O-acetyl-L-homoserine:hydrogen sulfide S-(3-amino-3-carboxypropyl)transferase, EC 2.5.1.49
   O-Acetyl-L-homoserine + H2S => Acetate + Homocysteine  (cytosol)
   Genes: MAHDIM_00730 or MAHDIM_04655

3. O3-acetyl-L-serine:thiosulfate 2-amino-2-carboxyethyltransferase (reducing, L-cysteine-forming), EC 2.5.1.49
   O-Acetyl-L-serine + H2S2O3 + trdrd => H+ + Acetate + L-Cysteine + Sulfite + trdox  (cytosol)
   Genes: MAHDIM_00730 or MAHDIM_02975 or MAHDIM_04655 or MAHDIM_04660